KBase model GCF_001886815.1: Lysine biosynthesis
Organism: Caldithrix abyssi DSM 13497
9 reactions and 6 genes.
The model file names no subsystems; reactions are grouped by the subsystem or pathway that their identifiers have in BiGG, VMH, KEGG or MetaCyc, so a group may be only a fragment of its pathway.

reaction | equation | compartment | EC | gene rule | PMID
N6-(L-1,3-Dicarboxypropyl)-L-lysine:NADP+ oxidoreductase | H2O + NADP + Saccharopine <-> NADPH + L-Glutamate + H+ + 2-Aminoadipate 6-semialdehyde | cytosol | 1.5.1.10 | Cabys_RS18390 | -
rxn03012 | L-2-Amino-6-oxopimelate -> H2O + H+ + tetrahydrodipicolinate | cytosol | 3.5.99.- | - | -
acetyl-CoA:2-oxoglutarate C-acetyltransferase (thioester-hydrolysing, carboxymethyl forming) | H2O + Acetyl-CoA + 2-Oxoglutarate -> CoA + H+ + Homocitrate | cytosol | 2.3.3.14, 4.1.3.21 | Cabys_RS14685 | -
N-Succinyl-LL-2,6-diaminoheptanedioate amidohydrolase | H2O + N-Succinyl-L-2,6-diaminopimelate <-> Succinate + LL-2,6-Diaminopimelate | cytosol | 3.5.1.18 | Cabys_RS05815 | -
LL-2,6-Diaminoheptanedioate 2-epimerase | LL-2,6-Diaminopimelate <-> meso-2,6-Diaminopimelate | cytosol | 5.1.1.7 | Cabys_RS03825 | -
UDP-N-acetylmuramoyl-L-alanyl-D-glutamate:(L)-meso-2,6-diaminoheptanedioate gamma-ligase (ADP-forming) | ATP + meso-2,6-Diaminopimelate + UDP-N-acetylmuramoyl-L-alanyl-D-glutamate -> ADP + Phosphate + H+ + UDP-N-acetylmuramoyl-L-alanyl-D-gamma-glutamyl-meso-2-6-diaminopimelate | cytosol | 6.3.2.13 | Cabys_RS05450 | -
UDP-N-acetylmuramoyl-L-alanyl-D-glutamyl-meso-2,6-diaminoheptanedioate:D-alanyl-D-alanine ligase(ADP-forming) | ATP + Ala-Ala + UDP-N-acetylmuramoyl-L-alanyl-D-gamma-glutamyl-meso-2-6-diaminopimelate -> ADP + Phosphate + H+ + UDP-N-acetylmuramoyl-L-alanyl-D-glutamyl-6-carboxy-L-lysyl-D-alanyl- D-alanine | cytosol | 6.3.2.10, 6.3.2.15 | - | -
meso-2,6-diaminoheptanedioate carboxy-lyase (L-lysine-forming) | H+ + meso-2,6-Diaminopimelate -> CO2 + L-Lysine | cytosol | 4.1.1.20 | Cabys_RS03425 | -
2,3,4,5-Tetrahydrodipicolinate:NADP+ oxidoreductase | NADPH + H+ + Dihydrodipicolinate -> NADP + tetrahydrodipicolinate | cytosol | 1.3.1.26 | - | -

Genes: Cabys_RS18390, Cabys_RS03825, Cabys_RS05450, Cabys_RS03425, Cabys_RS14685, Cabys_RS05815